Cardiolipin Biosynthesis CL(16:0/16:0/i-20:0/a-21:0) (SMP0664101)

Organism: Rattus norvegicus
Category: Metabolite Pathway / Metabolic
Propagated by homology from SMP0223586

Summary:
Cardiolipin (CL) is an important component of the inner mitochondrial membrane where it constitutes about 20% of the total lipid composition. It is essential for the optimal function of numerous enzymes that are involved in mitochondrial energy metabolism (Wikipedia). Cardiolipin biosynthesis occurs mainly in the mitochondria, but there also exists an alternative synthesis route for CDP-diacylglycerol that takes place in the endoplasmic reticulum. This second route may supplement this pathway. All membrane-localized enzymes are coloured dark green in the image. First, dihydroxyacetone phosphate (or glycerone phosphate) from glycolysis is used by the cytosolic enzyme glycerol-3-phosphate dehydrogenase [NAD(+)] to synthesize sn-glycerol 3-phosphate. Second, the mitochondrial outer membrane enzyme glycerol-3-phosphate acyltransferase esterifies an acyl-group to the sn-1 position of sn-glycerol 3-phosphate to form 1-acyl-sn-glycerol 3-phosphate (lysophosphatidic acid or LPA). Third, the enzyme 1-acyl-sn-glycerol-3-phosphate acyltransferase converts LPA into phosphatidic acid (PA or 1,2-diacyl-sn-glycerol 3-phosphate) by esterifying an acyl-group to the sn-2 position of the glycerol backbone. PA is then transferred to the inner mitochondrial membrane to continue cardiolipin synthesis. Fourth, magnesium-dependent phosphatidate cytidylyltransferase catalyzes the conversion of PA into CDP-diacylglycerol. Fifth, CDP-diacylglycerol--glycerol-3-phosphate 3-phosphatidyltransferase synthesizes phosphatidylglycerophosphate (PGP). Sixth, phosphatidylglycerophosphatase and protein-tyrosine phosphatase dephosphorylates PGP to form phosphatidylglycerol (PG). Last, cardiolipin synthase catalyzes the synthesis of cardiolipin by transferring a phosphatidyl group from a second CDP-diacylglycerol to PG. It requires a divalent metal cation cofactor.

References:
PMID 15057822, PMID 22673903, PMID 15489334, PMID 15632090